One subsystem of filtered-Reactions.tbl (DriesClose/Validation-PaRMMoSaHN), a genome-scale metabolic model of an organism or community that the file does not name: 6 reactions and 1 gene.

reaction | equation | compartment | EC | gene rule | PMID
L-Leucine:2-oxoglutarate aminotransferase | 2-Oxoglutarate + L-Leucine <=> L-Glutamate + 4MOP | cytosol | 2.6.1.42 | BPNJPA_04765 | -
L-Valine:2-oxoglutarate aminotransferase | 2-Oxoglutarate + L-Valine <=> L-Glutamate + 3-Methyl-2-oxobutanoate | cytosol | 2.6.1.42 | BPNJPA_04765 | -
L-Isoleucine:2-oxoglutarate aminotransferase | 2-Oxoglutarate + L-Isoleucine <=> L-Glutamate + 3MOP | cytosol | 2.6.1.42 | BPNJPA_04765 | -
(S)-3-methyl-2-oxopentanoate:NAD+ 2-oxidoreductase (CoA-methylbutanoylating) | NAD + CoA + 3MOP => CO2 + NADH + 2-Methylbutyryl-CoA | cytosol | 1.2.1.25 | - | -
3-methyl-2-oxobutanoate:NAD+ oxidoreductase (CoA-mehtylpropanoylating) | NAD + CoA + 3-Methyl-2-oxobutanoate => CO2 + NADH + Isobutyryl-CoA | cytosol | 1.2.1.25 | - | -
4-methyl-2-oxopentanoate:NAD+ oxidoreductase (CoA-mehtylpropanoylating) | NAD + CoA + 4MOP => CO2 + NADH + Isovaleryl-CoA | cytosol | 1.2.1.25 | - | -

Subsystem: L-valine degradation I